Pathway: Metabolic pathways - Salvelinus sp. IW2-2015 (Arctic char) (part 11 of 14)
KEGG pathway salp01100
Organism: Salvelinus sp. IW2-2015 (Arctic char) (Eukaryotes > Animals > Fishes > other Teleostei)
The steps and any description are KEGG's general ones. This genome's genes are matched to them by orthology.

## Further reactions
Galactosylceramide <=> GM4. Galactosylceramide + N-Acetylneuraminate <=> GM4 + H2O (R04018, EC 3.2.1.18). Catalysed by sialidase-1: 111954962, 111955681; sialidase-2/3/4: 111950771, neu3 (111964242).
Galactosylceramide <=> Sulfatide. Sulfatide + H2O <=> Galactosylceramide + Sulfate (R04856, EC 3.1.6.8). Catalysed by arylsulfatase A: arsa (111962556).
N-Acylsphingosine <=> Ceramide 1-phosphate. Ceramide 1-phosphate + H2O <=> N-Acylsphingosine + Orthophosphate (R06522, EC 3.1.3.4). Catalysed by phospholipid phosphatase: plpp2a, 111957262, 111958007, 111961293, 111972255, plpp3, 111975039, 111975818, 111979439, 111980881, ppap2d, 112073223; sphingosine-1-phosphate phosphatase 1: 111954355, sgpp1b; sphingosine-1-phosphate phosphotase 2: sgpp2.
N-Acylsphingosine <=> Sphingomyelin. N-Acylsphingosine + Phosphatidylcholine <=> Sphingomyelin + 1,2-Diacyl-sn-glycerol (R08969, EC 2.7.8.27). Catalysed by sphingomyelin synthase / ceramide phosphoethanolamine synthase / phosphatidylethanolamine phospholipase C: 111951930, 111967783, 111977849, sgms2a (112071964), 112079458.
S-(Hydroxymethyl)glutathione <=> S-Formylglutathione. S-(Hydroxymethyl)glutathione + NAD+ <=> S-Formylglutathione + NADH + H+ (R06983, EC 1.1.1.284). Catalysed by S-(hydroxymethyl)glutathione dehydrogenase / alcohol dehydrogenase: 111965824, 111968614.
S-Formylglutathione <=> Formate. S-Formylglutathione + H2O <=> Formate + Glutathione (R00527, EC 3.1.2.12). Catalysed by S-formylglutathione hydrolase: esd (111959941).
(GlcNAc)2 (Man)5 (Asn)1 <=> (GlcNAc)3 (Man)5 (Asn)1. UDP-N-acetyl-D-glucosamine + G00012 <=> UDP + G00013 (R05983, EC 2.4.1.101). Catalysed by alpha-1,3-mannosyl-glycoprotein beta-1,2-N-acetylglucosaminyltransferase: 111959023, 111965165, mgat1b (112068833).
(GalNAc)2 (GlcA)1 (S)2 <=> DWA-2. G12336 + H2O <=> DWA-2 + N-Acetylgalactosamine 4-sulfate (R07825, EC 3.2.1.35). Catalysed by hyaluronoglucosaminidase: 111951336, 111960955, 111961147, 111962171, si:dkey-72l14.3, 111969788, 111970060, hyal1, 111970414, 111971650, 111972336, hyal3, hyal2.
Molybdoenzyme molybdenum cofactor <=> Thio-molybdenum cofactor. Molybdoenzyme molybdenum cofactor + L-Cysteine + Reduced acceptor + H+ <=> Thio-molybdenum cofactor + L-Alanine + H2O + Acceptor (R11583, EC 2.8.1.9). Catalysed by molybdenum cofactor sulfurtransferase: 111951948, mocos (111978108).
Dopamine <=> 3,4-Dihydroxyphenylacetaldehyde. Dopamine + H2O + Oxygen <=> 3,4-Dihydroxyphenylacetaldehyde + Ammonia + Hydrogen peroxide (R04300, EC 1.4.3.21, 1.4.3.4). Catalysed by monoamine oxidase: 111980245; primary-amine oxidase: 111980559, aoc2.
Dopamine <=> 3-Methoxytyramine. S-Adenosyl-L-methionine + Dopamine <=> S-Adenosyl-L-homocysteine + 3-Methoxytyramine (R04301, EC 2.1.1.6). Catalysed by catechol O-methyltransferase: 111969865, comta (112069758), tomt (112071323).
3-Methoxytyramine <=> 3-Methoxy-4-hydroxyphenylacetaldehyde. 3-Methoxytyramine + H2O + Oxygen <=> 3-Methoxy-4-hydroxyphenylacetaldehyde + Hydrogen peroxide + Ammonia (R04890, EC 1.4.3.4). Catalysed by monoamine oxidase: 111980245.
3-Methoxy-4-hydroxyphenylacetaldehyde <=> Homovanillate. 3-Methoxy-4-hydroxyphenylacetaldehyde + NAD+ + H2O <=> Homovanillate + NADH + H+ (R04888, EC 1.2.1.5). Catalysed by aldehyde dehydrogenase (NAD(P)+): aldh3b4, 112074680, aldh3b1.
Homovanillate <=> 3,4-Dihydroxyphenylacetate. S-Adenosyl-L-methionine + 3,4-Dihydroxyphenylacetate <=> S-Adenosyl-L-homocysteine + Homovanillate (R03304, EC 2.1.1.6). Catalysed by catechol O-methyltransferase: 111969865, comta, tomt.
3-Methoxy-4-hydroxyphenylacetaldehyde <=> Homovanillate. 3-Methoxy-4-hydroxyphenylacetaldehyde + NADP+ + H2O <=> Homovanillate + NADPH + H+ (R04889, EC 1.2.1.5). Catalysed by aldehyde dehydrogenase (NAD(P)+): aldh3b4, 112074680, aldh3b1.
gamma-L-Glutamyl-L-cysteine <=> 5-Oxoproline + L-Cysteine (R02743, EC 4.3.2.9). Catalysed by gamma-glutamylcyclotransferase: ggcta (111956202), 111964720, ggctb (111964926), 112068927.
5-Oxoproline <=> L-Glutamate. ATP + 5-Oxoproline + 2 H2O <=> ADP + Orthophosphate + L-Glutamate (R00251, EC 3.5.2.9). Catalysed by 5-oxoprolinase (ATP-hydrolysing): oplah (111972804).
Propanoate <=> Propanoyl-CoA. ATP + Propanoate + CoA <=> AMP + Diphosphate + Propanoyl-CoA (R00925, EC 6.2.1.1, 6.2.1.17). Catalysed by acetyl-CoA synthetase: acss1, 111966292, 111976981; propionyl-CoA synthetase: acss3 (111951519), 111955751.
D-Tagatose 6-phosphate <=> D-Tagatose 1,6-bisphosphate. D-Tagatose 6-phosphate + ATP <=> D-Tagatose 1,6-bisphosphate + ADP (R03236, EC 2.7.1.11). Catalysed by 6-phosphofructokinase 1: 111956751, 111966146, pfkmb, pfkpa, pfkma, 112069245.
D-Tagatose 6-phosphate <=> D-Tagatose 1,6-bisphosphate. CTP + D-Tagatose 6-phosphate <=> CDP + D-Tagatose 1,6-bisphosphate (R03237, EC 2.7.1.11). Catalysed by 6-phosphofructokinase 1: 111956751, 111966146, pfkmb, pfkpa, pfkma, 112069245.
D-Tagatose 6-phosphate <=> D-Tagatose 1,6-bisphosphate. UTP + D-Tagatose 6-phosphate <=> UDP + D-Tagatose 1,6-bisphosphate (R03238, EC 2.7.1.11). Catalysed by 6-phosphofructokinase 1: 111956751, 111966146, pfkmb, pfkpa, pfkma, 112069245.
D-Tagatose 6-phosphate <=> D-Tagatose 1,6-bisphosphate. ITP + D-Tagatose 6-phosphate <=> IDP + D-Tagatose 1,6-bisphosphate (R03239, EC 2.7.1.11). Catalysed by 6-phosphofructokinase 1: 111956751, 111966146, pfkmb, pfkpa, pfkma, 112069245.
D-myo-Inositol 1,4,5-trisphosphate <=> 1D-myo-Inositol 1,4-bisphosphate. D-myo-Inositol 1,4,5-trisphosphate + H2O <=> 1D-myo-Inositol 1,4-bisphosphate + Orthophosphate (R03394, EC 3.1.3.56). Catalysed by inositol polyphosphate 5-phosphatase INPP5A: 111951802, 111958256, 111974055, 111977840; inositol polyphosphate 5-phosphatase INPP5J/K: 111949470, inpp5jb, 111960491, 111961504, 111964116, 111975058.
1D-myo-Inositol 1,4-bisphosphate <=> myo-Inositol 4-phosphate. 1D-myo-Inositol 1,4-bisphosphate + H2O <=> myo-Inositol 4-phosphate + Orthophosphate (R03393, EC 3.1.3.57). Catalysed by inositol polyphosphate 1-phosphatase: inpp1, 111970240.
myo-Inositol 4-phosphate <=> myo-Inositol. myo-Inositol 4-phosphate + H2O <=> myo-Inositol + Orthophosphate (R01186, EC 3.1.3.25). Catalysed by myo-inositol-1(or 4)-monophosphatase: impa2, 111973223, 112070875.
D-myo-Inositol 1,4,5-trisphosphate <=> 1D-myo-Inositol 1,3,4,5-tetrakisphosphate. 1D-myo-Inositol 1,3,4,5-tetrakisphosphate + H2O <=> D-myo-Inositol 1,4,5-trisphosphate + Orthophosphate (R03434, EC 3.1.3.62). Catalysed by multiple inositol-polyphosphate phosphatase / 2,3-bisphosphoglycerate 3-phosphatase: 111951788, 111967782, minpp1b.
1D-myo-Inositol 1,3,4,5-tetrakisphosphate <=> 1D-myo-Inositol 1,3,4-trisphosphate. ATP + 1D-myo-Inositol 1,3,4-trisphosphate <=> ADP + 1D-myo-Inositol 1,3,4,5-tetrakisphosphate (R03428, EC 2.7.1.159). Catalysed by inositol-1,3,4-trisphosphate 5/6-kinase / inositol-tetrakisphosphate 1-kinase: 111949749, itpk1a, 111963320, itpk1b.
D-myo-Inositol 1,4,5-trisphosphate <=> 1D-myo-Inositol 1,4,5,6-tetrakisphosphate. ATP + D-myo-Inositol 1,4,5-trisphosphate <=> ADP + 1D-myo-Inositol 1,4,5,6-tetrakisphosphate (R05800, EC 2.7.1.151). Catalysed by inositol-polyphosphate multikinase: ipmkb, 111978066.
1D-myo-Inositol 1,4,5,6-tetrakisphosphate <=> 1D-myo-Inositol 1,3,4,5,6-pentakisphosphate. ATP + 1D-myo-Inositol 1,4,5,6-tetrakisphosphate <=> ADP + 1D-myo-Inositol 1,3,4,5,6-pentakisphosphate (R05801, EC 2.7.1.151). Catalysed by inositol-polyphosphate multikinase: ipmkb, 111978066.
Putrescine <=> 4-Aminobutyraldehyde. Putrescine + Oxygen + H2O <=> 4-Aminobutyraldehyde + Ammonia + Hydrogen peroxide (R01151, EC 1.4.3.22). Catalysed by diamine oxidase: aoc1, 111972976.
4-Aminobutyraldehyde <=> 4-Aminobutanoate. 4-Aminobutyraldehyde + NADP+ + H2O <=> 4-Aminobutanoate + NADPH + H+ (R01986, EC 1.2.1.3). Catalysed by aldehyde dehydrogenase (NAD+): 111950330, 111964887, 111967313, aldh16a1, 112074184, 112074291; aldehyde dehydrogenase family 9 member A1: aldh9a1b, aldh9a1a.1; aldehyde dehydrogenase family 7 member A1: aldh7a1.
4-Aminobutyraldehyde <=> 4-Aminobutanoate. 4-Aminobutyraldehyde + NAD+ + H2O <=> 4-Aminobutanoate + NADH + H+ (R02549, EC 1.2.1.3). Catalysed by aldehyde dehydrogenase (NAD+): 111950330, 111964887, 111967313, aldh16a1, 112074184, 112074291; aldehyde dehydrogenase family 9 member A1: aldh9a1b, aldh9a1a.1; aldehyde dehydrogenase family 7 member A1: aldh7a1.
N-Methylputrescine <=> 1-Methylpyrrolinium. N-Methylputrescine + Oxygen + H+ <=> 1-Methylpyrrolinium + Hydrogen peroxide + Ammonia (R04027, EC 1.4.3.21). Catalysed by primary-amine oxidase: 111980559, aoc2.
Putrescine <=> N-Acetylputrescine. Acetyl-CoA + Putrescine <=> CoA + N-Acetylputrescine (R01154, EC 2.3.1.57). Catalysed by diamine N-acetyltransferase: sat1a.2 (111950584), 111953321, sat2a.1 (111953787), sat2b (111962036), 111964325, 111972840, 112072131.
Spermidine <=> Spermine. S-Adenosylmethioninamine + Spermidine <=> 5'-Methylthioadenosine + Spermine (R02869, EC 2.5.1.22). Catalysed by spermine synthase: sms (111950654), 111964261.
5-Hydroxy-L-tryptophan <=> 5-Hydroxy-N-formylkynurenine. 5-Hydroxy-L-tryptophan + Oxygen <=> 5-Hydroxy-N-formylkynurenine (R02702, EC 1.13.11.52). Catalysed by indoleamine 2,3-dioxygenase: 111951597, ido1, 111975044.
5-Hydroxy-N-formylkynurenine <=> 5-Hydroxykynurenine. 5-Hydroxy-N-formylkynurenine + H2O <=> 5-Hydroxykynurenine + Formate (R04911, EC 3.5.1.9). Catalysed by arylformamidase: afmid.
L-Noradrenaline <=> 3,4-Dihydroxymandelaldehyde. L-Noradrenaline + H2O + Oxygen <=> 3,4-Dihydroxymandelaldehyde + Ammonia + Hydrogen peroxide (R02532, EC 1.4.3.4). Catalysed by monoamine oxidase: 111980245.
3,4-Dihydroxymandelaldehyde <=> L-Adrenaline. L-Adrenaline + H2O + Oxygen <=> 3,4-Dihydroxymandelaldehyde + Methylamine + Hydrogen peroxide (R02919, EC 1.4.3.4). Catalysed by monoamine oxidase: 111980245.
L-Adrenaline <=> L-Metanephrine. S-Adenosyl-L-methionine + L-Adrenaline <=> S-Adenosyl-L-homocysteine + L-Metanephrine (R02920, EC 2.1.1.6). Catalysed by catechol O-methyltransferase: 111969865, comta, tomt.
L-Metanephrine <=> 3-Methoxy-4-hydroxyphenylglycolaldehyde. L-Metanephrine + H2O + Oxygen <=> 3-Methoxy-4-hydroxyphenylglycolaldehyde + Hydrogen peroxide + Methylamine (R04894, EC 1.4.3.4). Catalysed by monoamine oxidase: 111980245.
3-Methoxy-4-hydroxyphenylglycolaldehyde <=> 3-Methoxy-4-hydroxymandelate. 3-Methoxy-4-hydroxyphenylglycolaldehyde + NAD+ + H2O <=> 3-Methoxy-4-hydroxymandelate + NADH + H+ (R04891, EC 1.2.1.5). Catalysed by aldehyde dehydrogenase (NAD(P)+): aldh3b4, 112074680, aldh3b1.
3-Methoxy-4-hydroxyphenylglycolaldehyde <=> 3-Methoxy-4-hydroxymandelate. 3-Methoxy-4-hydroxyphenylglycolaldehyde + NADP+ + H2O <=> 3-Methoxy-4-hydroxymandelate + NADPH + H+ (R04892, EC 1.2.1.5). Catalysed by aldehyde dehydrogenase (NAD(P)+): aldh3b4, 112074680, aldh3b1.
3,4-Dihydroxymandelaldehyde <=> 3,4-Dihydroxyphenylethyleneglycol. 3,4-Dihydroxyphenylethyleneglycol + NAD+ <=> 3,4-Dihydroxymandelaldehyde + NADH + H+ (R04880, EC 1.1.1.1). Catalysed by S-(hydroxymethyl)glutathione dehydrogenase / alcohol dehydrogenase: 111965824, 111968614.
3,4-Dihydroxyphenylethyleneglycol <=> 3-Methoxy-4-hydroxyphenylethyleneglycol. S-Adenosyl-L-methionine + 3,4-Dihydroxyphenylethyleneglycol <=> S-Adenosyl-L-homocysteine + 3-Methoxy-4-hydroxyphenylethyleneglycol (R04881, EC 2.1.1.6). Catalysed by catechol O-methyltransferase: 111969865, comta, tomt.
3,4-Dihydroxymandelaldehyde <=> 3,4-Dihydroxymandelate. 3,4-Dihydroxymandelaldehyde + NAD+ + H2O <=> 3,4-Dihydroxymandelate + NADH + H+ (R04882, EC 1.2.1.5). Catalysed by aldehyde dehydrogenase (NAD(P)+): aldh3b4, 112074680, aldh3b1.
3,4-Dihydroxymandelate <=> 3-Methoxy-4-hydroxymandelate. S-Adenosyl-L-methionine + 3,4-Dihydroxymandelate <=> S-Adenosyl-L-homocysteine + 3-Methoxy-4-hydroxymandelate (R04887, EC 2.1.1.6). Catalysed by catechol O-methyltransferase: 111969865, comta, tomt.
3,4-Dihydroxymandelaldehyde <=> 3,4-Dihydroxymandelate. 3,4-Dihydroxymandelaldehyde + NADP+ + H2O <=> 3,4-Dihydroxymandelate + NADPH + H+ (R04883, EC 1.2.1.5). Catalysed by aldehyde dehydrogenase (NAD(P)+): aldh3b4, 112074680, aldh3b1.
L-Noradrenaline <=> L-Normetanephrine. S-Adenosyl-L-methionine + L-Noradrenaline <=> S-Adenosyl-L-homocysteine + L-Normetanephrine (R02534, EC 2.1.1.6). Catalysed by catechol O-methyltransferase: 111969865, comta, tomt.
L-Normetanephrine <=> 3-Methoxy-4-hydroxyphenylglycolaldehyde. L-Normetanephrine + H2O + Oxygen <=> 3-Methoxy-4-hydroxyphenylglycolaldehyde + Ammonia + Hydrogen peroxide (R04893, EC 1.4.3.4). Catalysed by monoamine oxidase: 111980245.
L-Glutamate 5-semialdehyde <=> L-Glutamate. L-Glutamate 5-semialdehyde + NAD+ + H2O <=> L-Glutamate + NADH + H+ (R00245, EC 1.2.1.88). Catalysed by 1-pyrroline-5-carboxylate dehydrogenase: aldh4a1, 111970005.
3'-Phosphoadenylyl sulfate <=> Adenylyl sulfate. 3'-Phosphoadenylyl sulfate + H2O <=> Adenylyl sulfate + Orthophosphate (R00508, EC 3.1.3.7). Catalysed by 3'(2'), 5'-bisphosphate nucleotidase: bpnt1 (111954588); Golgi-resident PAP phosphatase: bpnt2 (111956527), 111956528, 111979813.
D-Galactose <=> Galactitol. D-Galactose + NADH + H+ <=> Galactitol + NAD+ (R01093, EC 1.1.1.21). Catalysed by aldehyde reductase: 111950663, 111951551.
D-Galactose <=> Galactitol. D-Galactose + NADPH + H+ <=> Galactitol + NADP+ (R01095, EC 1.1.1.21). Catalysed by aldehyde reductase: 111950663, 111951551.
UDP-alpha-D-galactose <=> Lactose. UDP-alpha-D-galactose + D-Glucose <=> UDP + Lactose (R00503, EC 2.4.1.22). Catalysed by beta-1,4-galactosyltransferase 1: 111965773, 111967527, 111971603, 111971604, 112068292; beta-1,4-galactosyltransferase 2: 111956847, 111979246.
Lactose <=> alpha-D-Glucose + D-Galactose. Lactose + H2O <=> alpha-D-Glucose + D-Galactose (R01678, EC 3.2.1.108, 3.2.1.23). Catalysed by lactase-phlorizin hydrolase: lct (111973682); beta-galactosidase: glb1.
Raffinose <=> Sucrose. Raffinose + H2O <=> D-Galactose + Sucrose (R01103, EC 3.2.1.22). Catalysed by alpha-galactosidase: gla (111965884).
Melibiose <=> D-Glucose. Melibiose + H2O <=> D-Galactose + D-Glucose (R01101, EC 3.2.1.22). Catalysed by alpha-galactosidase: gla.
D-Gal alpha 1->6D-Gal alpha 1->6D-Glucose <=> D-Galactose. D-Gal alpha 1->6D-Gal alpha 1->6D-Glucose + H2O <=> D-Galactose + Melibiose (R05549, EC 3.2.1.22). Catalysed by alpha-galactosidase: gla.
Raffinose <=> Stachyose. Stachyose + H2O <=> Raffinose + D-Galactose (R03634, EC 3.2.1.22). Catalysed by alpha-galactosidase: gla.
1-Alkyl-2-acylglycerol <=> 1-Alkyl-2-acylglycerophosphoethanolamine. CDP-ethanolamine + 1-Alkyl-2-acylglycerol <=> CMP + 1-Alkyl-2-acylglycerophosphoethanolamine (R06364, EC 2.7.8.1). Catalysed by choline/ethanolamine phosphotransferase: 111963366, 111966379, 111970364, 111976690.
sn-Glycerol 3-phosphate <=> Glycerone phosphate. sn-Glycerol 3-phosphate + NAD+ <=> Glycerone phosphate + NADH + H+ (R00842, EC 1.1.1.8). Catalysed by glycerol-3-phosphate dehydrogenase (NAD+): 111953261, 111966246, 111970907, 111976508, 112071210.
sn-Glycerol 3-phosphate <=> Glycerol. ATP + Glycerol <=> ADP + sn-Glycerol 3-phosphate (R00847, EC 2.7.1.30). Catalysed by glycerol kinase: gk (112071060).
sn-Glycerol 3-phosphate <=> Glycerone phosphate. sn-Glycerol 3-phosphate + FAD <=> Glycerone phosphate + FADH2 (R00848, EC 1.1.5.3). Catalysed by glycerol-3-phosphate dehydrogenase: gpd2 (111959323), 112079712.
Acylglycerone phosphate <=> O-Alkylglycerone phosphate. Acylglycerone phosphate + Long-chain alcohol <=> O-Alkylglycerone phosphate + Long-chain acid anion (R04311, EC 2.5.1.26). Catalysed by alkyldihydroxyacetonephosphate synthase: agps (111975508), 112069433.
1-Alkyl-2-acetyl-sn-glycerol <=> 2-Acetyl-1-alkyl-sn-glycero-3-phosphocholine. CDP-choline + 1-Alkyl-2-acetyl-sn-glycerol <=> CMP + 2-Acetyl-1-alkyl-sn-glycero-3-phosphocholine (R04321, EC 2.7.8.2). Catalysed by diacylglycerol cholinephosphotransferase: 111949339, 111951424; choline/ethanolamine phosphotransferase: 111963366, 111966379, 111970364, 111976690.
2-Acetyl-1-alkyl-sn-glycero-3-phosphocholine <=> 1-Organyl-2-lyso-sn-glycero-3-phosphocholine. Acetyl-CoA + 1-Organyl-2-lyso-sn-glycero-3-phosphocholine <=> CoA + 2-Acetyl-1-alkyl-sn-glycero-3-phosphocholine (R03437, EC 2.3.1.67). Catalysed by lysophosphatidylcholine acyltransferase / lyso-PAF acetyltransferase: lpcat1 (111955051), lpcat2 (112077139); lysophospholipid acyltransferase: lpcat4 (111952481).
1-Organyl-2-lyso-sn-glycero-3-phosphocholine <=> 1-Radyl-2-acyl-sn-glycero-3-phosphocholine. Acyl-CoA + 1-Organyl-2-lyso-sn-glycero-3-phosphocholine <=> CoA + 1-Radyl-2-acyl-sn-glycero-3-phosphocholine (R03438, EC 2.3.1.23). Catalysed by lysophosphatidylcholine acyltransferase / lyso-PAF acetyltransferase: lpcat1, lpcat2.
1-Organyl-2-lyso-sn-glycero-3-phosphocholine <=> 1-Radyl-2-acyl-sn-glycero-3-phosphocholine. 1-Radyl-2-acyl-sn-glycero-3-phosphocholine + H2O <=> 1-Organyl-2-lyso-sn-glycero-3-phosphocholine + Carboxylate (R07387, EC 3.1.1.4). Catalysed by secretory phospholipase A2: 111949941, 111950505, 111957543, 111963655, 111974663, 111974665, 111975153, 111980488, 111981698, 111982298, pla2g3, 112073888, 112073889, 112074112, pla2g12a, 112074600, proca1; phospholipase B1, membrane-associated: plb1, si:dkey-177p2.18, 112068685; cytosolic phospholipase A2: 111971555, pla2g4ab, pla2g4f.1, pla2g4aa; calcium-independent phospholipase A2: pla2g6; HRAS-like suppressor 3: 111964201, 111965937, 111965938, 111967267.
2-Acetyl-1-alkyl-sn-glycero-3-phosphocholine <=> 1-Organyl-2-lyso-sn-glycero-3-phosphocholine. 2-Acetyl-1-alkyl-sn-glycero-3-phosphocholine + H2O <=> 1-Organyl-2-lyso-sn-glycero-3-phosphocholine + Acetate (R04452, EC 3.1.1.47). Catalysed by platelet-activating factor acetylhydrolase: 111954204, 111972681; platelet-activating factor acetylhydrolase IB subunit beta/gamma: 111950457, pafah1b3 (111959004), 111964853, 111980677.
1,2-Diacyl-sn-glycerol <=> Phosphatidate. ATP + 1,2-Diacyl-sn-glycerol <=> ADP + Phosphatidate (R02240, EC 2.7.1.107). Catalysed by diacylglycerol kinase (ATP): 111949925, 111951332, 111951872, 111955773, 111956496, dgkb (111959132), 111959411, dgkh (111959536), 111960631, dgkzb (111962078), 111965130, 111965151, 111965633, 111967410, 111969219, 111973980, 111976210, 111977005.
N-Acetyl-D-glucosamine 6-phosphate <=> D-Glucosamine 6-phosphate. N-Acetyl-D-glucosamine 6-phosphate + H2O <=> D-Glucosamine 6-phosphate + Acetate (R02059, EC 3.5.1.25). Catalysed by N-acetylglucosamine-6-phosphate deacetylase: amdhd2 (111981533).
cis-4-Hydroxy-D-proline <=> 1-Pyrroline-4-hydroxy-2-carboxylate. cis-4-Hydroxy-D-proline + Oxygen <=> 1-Pyrroline-4-hydroxy-2-carboxylate + Hydrogen peroxide (R04221, EC 1.4.3.3). Catalysed by D-amino-acid oxidase: dao.
3-(Methylthio)propanoate <=> 1,2-Dihydroxy-5-(methylthio)pent-1-en-3-one. 1,2-Dihydroxy-5-(methylthio)pent-1-en-3-one + Oxygen <=> 3-(Methylthio)propanoate + Formate + CO (R07363, EC 1.13.11.53). Catalysed by 1,2-dihydroxy-3-keto-5-methylthiopentene dioxygenase: adi1.
Ethylene oxide <=> Ethylene glycol. Ethylene oxide + H2O <=> Ethylene glycol (R05842, EC 3.3.2.10). Catalysed by soluble epoxide hydrolase / lipid-phosphate phosphatase: ephx2 (112071651).
Phytic acid <=> 1-Diphosinositol pentakisphosphate. ATP + Phytic acid <=> ADP + 1-Diphosinositol pentakisphosphate (R05799, EC 2.7.4.24). Catalysed by inositol-hexakisphosphate/diphosphoinositol-pentakisphosphate 1-kinase: ppip5k2 (111961961), ppip5k1b (111962092), 111971811.
1-Diphosinositol pentakisphosphate <=> 1D-myo-Inositol 1,5-bis(diphosphate) 2,3,4,6-tetrakisphosphate. ATP + 1-Diphosinositol pentakisphosphate <=> ADP + 1D-myo-Inositol 1,5-bis(diphosphate) 2,3,4,6-tetrakisphosphate (R10548, EC 2.7.4.21). Catalysed by inositol-hexakisphosphate 5-kinase: 111966516, 111968642, 111970116, 112069206, 112072563.
Phytic acid <=> 5-PP-InsP5. ATP + Phytic acid <=> ADP + 5-PP-InsP5 (R09087, EC 2.7.4.21). Catalysed by inositol-hexakisphosphate 5-kinase: 111966516, 111968642, 111970116, 112069206, 112072563.
5-PP-InsP5 <=> 1D-myo-Inositol 1,5-bis(diphosphate) 2,3,4,6-tetrakisphosphate. ATP + 5-PP-InsP5 <=> ADP + 1D-myo-Inositol 1,5-bis(diphosphate) 2,3,4,6-tetrakisphosphate (R08964, EC 2.7.4.24). Catalysed by inositol-hexakisphosphate/diphosphoinositol-pentakisphosphate 1-kinase: ppip5k2, ppip5k1b, 111971811.
Calcidiol <=> Secalciferol. Calcidiol + 2 Reduced adrenal ferredoxin + 2 H+ + Oxygen <=> Secalciferol + 2 Oxidized adrenal ferredoxin + H2O (R09516, EC 1.14.15.16). Catalysed by vitamin D3 24-hydroxylase: 111961723, cyp24a1 (111970527).
Calcitriol <=> Calcitetrol. Calcitriol + 2 Reduced adrenal ferredoxin + 2 H+ + Oxygen <=> Calcitetrol + 2 Oxidized adrenal ferredoxin + H2O (R09515, EC 1.14.15.16). Catalysed by vitamin D3 24-hydroxylase: 111961723, cyp24a1.
1-Acylglycerol <=> 1-Acyl-sn-glycerol 3-phosphate. ATP + 1-Acylglycerol <=> ADP + 1-Acyl-sn-glycerol 3-phosphate (R02757, EC 2.7.1.94). Catalysed by acylglycerol kinase: 111952789, agk (111961030).
1-Acylglycerol <=> 1,2-Diacyl-sn-glycerol. Acyl-CoA + 1-Acylglycerol <=> CoA + 1,2-Diacyl-sn-glycerol (R03755, EC 2.3.1.22). Catalysed by 2-acylglycerol O-acyltransferase 2: 111950228, 111981044, 112072501; 2-acylglycerol O-acyltransferase 1: 111960759, 111982555.
1-Acylglycerol <=> 1,2-Diacyl-sn-glycerol. 2,3-Dehydroacyl-CoA + 1-Acylglycerol <=> CoA + 1,2-Diacyl-sn-glycerol (R03756, EC 2.3.1.22). Catalysed by 2-acylglycerol O-acyltransferase 2: 111950228, 111981044, 112072501; 2-acylglycerol O-acyltransferase 1: 111960759, 111982555.
Lactosylceramide <=> Globotriaosylceramide. H2O + Globotriaosylceramide <=> D-Galactose + Lactosylceramide (R05961, EC 3.2.1.22). Catalysed by alpha-galactosidase: gla.
Globotriaosylceramide <=> Globoside. H2O + Globoside <=> N-Acetyl-D-galactosamine + Globotriaosylceramide (R05963, EC 3.2.1.52). Catalysed by hexosaminidase: 111961814, 111963832, 112071529.
Galactosylgloboside <=> Monosialylgalactosylgloboside. CMP-N-acetylneuraminate + Galactosylgloboside <=> CMP + Monosialylgalactosylgloboside (R05967, EC 2.4.3.2). Catalysed by beta-galactoside alpha-2,3-sialyltransferase (sialyltransferase 4A): 111955199, 111956066; beta-galactoside alpha-2,3-sialyltransferase (sialyltransferase 4B): 111952695, st3gal2.
Lactosylceramide <=> iGb3-Cer. UDP-D-galactose + Lactosylceramide <=> UDP + iGb3-Cer (R11320, EC 2.4.1.87). Catalysed by alpha-1,3-galactosyltransferase 2: 111969813, 111969849.
GM3 <=> GM2. UDP-N-acetyl-D-galactosamine + GM3 <=> UDP + GM2 (R05939, EC 2.4.1.92). Catalysed by (N-Acetylneuraminyl)-galactosylglucosylceramide N-acetylgalactosaminyltransferase: 111966771, 111966811, b4galnt1b (111970082).
GM2 <=> GM1. UDP-D-galactose + GM2 <=> UDP + GM1 (R05941, EC 2.4.1.62). Catalysed by ganglioside galactosyltransferase: 111966177, b3galt4 (111977194).
GM1 <=> GD1a. CMP-N-acetylneuraminate + GM1 <=> CMP + GD1a (R05942, EC 2.4.3.2). Catalysed by beta-galactoside alpha-2,3-sialyltransferase (sialyltransferase 4A): 111955199, 111956066; beta-galactoside alpha-2,3-sialyltransferase (sialyltransferase 4B): 111952695, st3gal2.
GM2 <=> GM1. GM1 + H2O <=> GM2 + D-Galactose (R06010, EC 3.2.1.23). Catalysed by beta-galactosidase: glb1.
GM3 <=> GM2. GM2 + H2O <=> GM3 + N-Acetyl-D-galactosamine (R06004, EC 3.2.1.52). Catalysed by hexosaminidase: 111961814, 111963832, 112071529.
GD3 <=> GD2. UDP-N-acetyl-D-galactosamine + GD3 <=> UDP + GD2 (R05946, EC 2.4.1.92). Catalysed by (N-Acetylneuraminyl)-galactosylglucosylceramide N-acetylgalactosaminyltransferase: 111966771, 111966811, b4galnt1b.
GD2 <=> GD1b. UDP-D-galactose + GD2 <=> UDP + GD1b (R05948, EC 2.4.1.62). Catalysed by ganglioside galactosyltransferase: 111966177, b3galt4.
GD1b <=> GT1b. CMP-N-acetylneuraminate + GD1b <=> CMP + GT1b (R05949, EC 2.4.3.2). Catalysed by beta-galactoside alpha-2,3-sialyltransferase (sialyltransferase 4A): 111955199, 111956066; beta-galactoside alpha-2,3-sialyltransferase (sialyltransferase 4B): 111952695, st3gal2.
GT3 <=> GT2. UDP-N-acetyl-D-galactosamine + GT3 <=> UDP + GT2 (R05952, EC 2.4.1.92). Catalysed by (N-Acetylneuraminyl)-galactosylglucosylceramide N-acetylgalactosaminyltransferase: 111966771, 111966811, b4galnt1b.
GT2 <=> GT1c. UDP-D-galactose + GT2 <=> UDP + GT1c (R05953, EC 2.4.1.62). Catalysed by ganglioside galactosyltransferase: 111966177, b3galt4.
Choline phosphate <=> Choline. Choline phosphate + H2O <=> Choline + Orthophosphate (R06871, EC 3.1.3.75). Catalysed by phosphoethanolamine/phosphocholine phosphatase: 111978385, 111981137, 111981248.
Phosphatidylethanolamine <=> Phosphatidate. Phosphatidylethanolamine + H2O <=> Ethanolamine + Phosphatidate (R02051, EC 3.1.4.4). Catalysed by phospholipase D1/2: pld2, 111973160, 111980817; phospholipase D3/4: 111963226, 111982799, 111982801, 112068201.
Phosphatidylethanolamine <=> Phosphatidylserine. Phosphatidylethanolamine + L-Serine <=> Phosphatidylserine + Ethanolamine (R07376, EC 2.7.8.29). Catalysed by phosphatidylserine synthase 2: ptdss2 (111962000).
CDP-diacylglycerol <=> Phosphatidylglycerophosphate. CDP-diacylglycerol + sn-Glycerol 3-phosphate <=> CMP + Phosphatidylglycerophosphate (R01801, EC 2.7.8.5). Catalysed by CDP-diacylglycerol---glycerol-3-phosphate 3-phosphatidyltransferase: 111968148, 111978207.
CDP-diacylglycerol + Phosphatidylglycerol <=> Cardiolipin. Phosphatidylglycerol + CDP-diacylglycerol <=> Cardiolipin + CMP (R02030, EC 2.7.8.41). Catalysed by cardiolipin synthase (CMP-forming): crls1 (111968628).
D-Glucose 6-phosphate <=> D-Glucose. ATP + D-Glucose <=> ADP + D-Glucose 6-phosphate (R00299, EC 2.7.1.1, 2.7.1.2). Catalysed by hexokinase: 111957358, 111957360, 111968131, hk2, hkdc1, 111980190, 111982354, 112068013; glucokinase: 111957731, gck.
D-Glucose 6-phosphate <=> D-Glucose. D-Glucose 6-phosphate + H2O <=> D-Glucose + Orthophosphate (R00303, EC 3.1.3.9). Catalysed by glucose-6-phosphatase: 111967688, g6pc1a.1, g6pc3, g6pc2, 111977591, 111977777, 112070087.
D-Glucose 6-phosphate <=> D-Fructose 6-phosphate (R00771, EC 5.3.1.9). Catalysed by glucose-6-phosphate isomerase: gpia, 111974744.
D-Glucose 6-phosphate <=> 1D-myo-Inositol 3-phosphate (R07324, EC 5.5.1.4). Catalysed by myo-inositol-1-phosphate synthase: 111953455, 112070180.
D-Ornithine <=> 5-Amino-2-oxopentanoic acid. D-Ornithine + H2O + Oxygen <=> 5-Amino-2-oxopentanoic acid + Ammonia + Hydrogen peroxide (R02457, EC 1.4.3.3). Catalysed by D-amino-acid oxidase: dao.
Lactosylceramide <=> Glucosylceramide. Lactosylceramide + H2O <=> Glucosylceramide + D-Galactose (R03355, EC 3.2.1.23). Catalysed by beta-galactosidase: glb1.
Lactosylceramide <=> GA2. UDP-N-acetyl-D-galactosamine + Lactosylceramide <=> UDP + GA2 (R05938, EC 2.4.1.92). Catalysed by (N-Acetylneuraminyl)-galactosylglucosylceramide N-acetylgalactosaminyltransferase: 111966771, 111966811, b4galnt1b.
GA2 <=> Asialo-GM1. UDP-D-galactose + GA2 <=> UDP + Asialo-GM1 (R05956, EC 2.4.1.62). Catalysed by ganglioside galactosyltransferase: 111966177, b3galt4.
Asialo-GM1 <=> GM1b. CMP-N-acetylneuraminate + Asialo-GM1 <=> CMP + GM1b (R05957, EC 2.4.3.2). Catalysed by beta-galactoside alpha-2,3-sialyltransferase (sialyltransferase 4A): 111955199, 111956066; beta-galactoside alpha-2,3-sialyltransferase (sialyltransferase 4B): 111952695, st3gal2.
Lactosylceramide <=> Lactosylceramide sulfate. 3'-Phosphoadenylyl sulfate + Lactosylceramide <=> Adenosine 3',5'-bisphosphate + Lactosylceramide sulfate (R12960, EC 2.8.2.11). Catalysed by galactosylceramide sulfotransferase: gal3st1a, 111973759, 111980314, 112069614.
Lactosylceramide sulfate <=> Gangliotriaosylceramide-II3 sulfate. UDP-N-acetyl-D-galactosamine + Lactosylceramide sulfate <=> UDP + Gangliotriaosylceramide-II3 sulfate (R12962, EC 2.4.1.92). Catalysed by (N-Acetylneuraminyl)-galactosylglucosylceramide N-acetylgalactosaminyltransferase: 111966771, 111966811, b4galnt1b.
Lactosylceramide sulfate <=> Gangliotriaosylceramide-II3 sulfate. Gangliotriaosylceramide-II3 sulfate + H2O <=> Lactosylceramide sulfate + N-Acetyl-D-galactosamine (R12963, EC 3.2.1.52). Catalysed by hexosaminidase: 111961814, 111963832, 112071529.
Lactosylceramide <=> Lactosylceramide sulfate. Lactosylceramide sulfate + H2O <=> Lactosylceramide + Sulfate (R12961, EC 3.1.6.8). Catalysed by arylsulfatase A: arsa.
Glutathione <=> Cys-Gly. Glutathione + H2O <=> Cys-Gly + L-Glutamate (R00494, EC 3.4.19.13). Catalysed by gamma-glutamyltranspeptidase / glutathione hydrolase: 111971432, 111971930, ggt7 (111976700); gamma-glutamyltranspeptidase / glutathione hydrolase / leukotriene-C4 hydrolase: 111961483, 111961484, 111973818, ggt5a (111975079), 111981561.
Cys-Gly <=> Glycine + L-Cysteine. Cys-Gly + H2O <=> L-Cysteine + Glycine (R00899, EC 3.4.11.1, 3.4.11.2). Catalysed by leucyl aminopeptidase: zgc:152830 (111957516), 111974354, 111974503; aminopeptidase N: 111952186, anpep (111962256), 111962384.
